Inositol phosphate metabolism in Staphylococcus aureus M1451
Subsystem of AGORA2 Staphylococcus aureus M1451, a genome-scale metabolic model of Staphylococcus aureus M1451, version 2.01. It holds 3 reactions and 1 gene.

1. Myo-Inositol 1-Phosphatase (MI1PP), EC 3.1.3.25
   H2O + 1D-myo-inositol 1-phosphate(2-) => myo-inositol + phosphate  (cytosol)
   Genes: U97_RS09225

2. Myo-Inositol 3-Phosphatase (MI3PP), EC 3.1.3.25
   H2O + 1D-myo-inositol 3-phosphate(2-) => myo-inositol + phosphate  (cytosol)
   Genes: U97_RS09225

3. Myo-Inositol 4-Phosphatase (MI4PP), EC 3.1.3.25
   H2O + 1D-myo-inositol 4-phosphate(2-) => myo-inositol + phosphate  (cytosol)
   Genes: U97_RS09225